# Biosynthesis of secondary metabolites - Halomonas sp. 'Soap Lake #7' (part 1 of 3)
KEGG pathway haso01110
Organism: Halomonas sp. 'Soap Lake #7' (Prokaryotes > Bacteria > other Gammaproteobacteria > Halomonas)
Derived from the reference map by orthology, which does not show that the pathway is active here.
Only part of this genome's gene assignments is listed here.
Class: Pathway map

## Valine/isoleucine biosynthesis, pyruvate => valine / 2-oxobutanoate => isoleucine (module M00019, complete in this genome)
1) Pyruvate <=> (S)-2-Acetolactate. (S)-2-Acetolactate + CO2 <=> 2 Pyruvate (R00226, EC 2.2.1.6). Catalysed by acetolactate synthase I/II/III large subunit: B2G49_14665, B2G49_17140, B2G49_21140; acetolactate synthase I/III small subunit: B2G49_21145.
2) (S)-2-Acetolactate <=> 3-Hydroxy-3-methyl-2-oxobutanoic acid (R05071, EC 1.1.1.86). Catalysed by ketol-acid reductoisomerase: B2G49_21155.
3) 3-Hydroxy-3-methyl-2-oxobutanoic acid <=> (R)-2,3-Dihydroxy-3-methylbutanoate. (R)-2,3-Dihydroxy-3-methylbutanoate + NADP+ <=> 3-Hydroxy-3-methyl-2-oxobutanoic acid + NADPH + H+ (R04440, EC 1.1.1.86). Catalysed by ketol-acid reductoisomerase: B2G49_21155.
Alternative to steps 2-3: (S)-2-Acetolactate => (R)-2,3-Dihydroxy-3-methylbutanoate. (R)-2,3-Dihydroxy-3-methylbutanoate + NADP+ <=> (S)-2-Acetolactate + NADPH + H+ (R04439, EC 1.1.1.86). Catalysed by ketol-acid reductoisomerase: B2G49_21155.
4) (R)-2,3-Dihydroxy-3-methylbutanoate <=> 3-Methyl-2-oxobutanoic acid. (R)-2,3-Dihydroxy-3-methylbutanoate <=> 3-Methyl-2-oxobutanoic acid + H2O (R04441, EC 4.2.1.9). Catalysed by dihydroxy-acid dehydratase: B2G49_10595, B2G49_11435.
5) 3-Methyl-2-oxobutanoic acid <=> L-Valine. L-Valine + 2-Oxoglutarate <=> 3-Methyl-2-oxobutanoic acid + L-Glutamate (R01214, EC 2.6.1.42). Catalysed by branched-chain amino acid aminotransferase: B2G49_13680.
6) New starting compound: 2-Oxobutanoate <=> (S)-2-Aceto-2-hydroxybutanoate. Pyruvate + 2-Oxobutanoate <=> (S)-2-Aceto-2-hydroxybutanoate + CO2 (R08648, EC 2.2.1.6). Catalysed by acetolactate synthase I/II/III large subunit: B2G49_14665, B2G49_17140, B2G49_21140; acetolactate synthase I/III small subunit: B2G49_21145.
7) (S)-2-Aceto-2-hydroxybutanoate <=> (R)-3-Hydroxy-3-methyl-2-oxopentanoate (R05069, EC 1.1.1.86). Catalysed by ketol-acid reductoisomerase: B2G49_21155.
8) (R)-3-Hydroxy-3-methyl-2-oxopentanoate <=> (R)-2,3-Dihydroxy-3-methylpentanoate. (R)-2,3-Dihydroxy-3-methylpentanoate + NADP+ <=> (R)-3-Hydroxy-3-methyl-2-oxopentanoate + NADPH + H+ (R05068, EC 1.1.1.86). Catalysed by ketol-acid reductoisomerase: B2G49_21155.
9) (R)-2,3-Dihydroxy-3-methylpentanoate <=> (S)-3-Methyl-2-oxopentanoic acid. (R)-2,3-Dihydroxy-3-methylpentanoate <=> (S)-3-Methyl-2-oxopentanoic acid + H2O (R05070, EC 4.2.1.9). Catalysed by dihydroxy-acid dehydratase: B2G49_10595, B2G49_11435.
10) (S)-3-Methyl-2-oxopentanoic acid <=> L-Isoleucine. L-Isoleucine + 2-Oxoglutarate <=> (S)-3-Methyl-2-oxopentanoic acid + L-Glutamate (R02199, EC 2.6.1.42). Catalysed by branched-chain amino acid aminotransferase: B2G49_13680.

## Heme biosynthesis, plants and bacteria, glutamate => heme (module M00121, complete in this genome)
1) L-Glutamate <=> L-Glutamyl-tRNA(Glu). tRNA(Glu) + L-Glutamate + ATP <=> L-Glutamyl-tRNA(Glu) + Diphosphate + AMP (R05578, EC 6.1.1.17). Catalysed by glutamyl-tRNA synthetase: B2G49_03125.
2) L-Glutamyl-tRNA(Glu) <=> (S)-4-Amino-5-oxopentanoate. L-Glutamyl-tRNA(Glu) + NADPH + H+ <=> (S)-4-Amino-5-oxopentanoate + tRNA(Glu) + NADP+ (R04109, EC 1.2.1.70). Catalysed by glutamyl-tRNA reductase: B2G49_03850.
3) (S)-4-Amino-5-oxopentanoate <=> 5-Aminolevulinate. 5-Aminolevulinate <=> (S)-4-Amino-5-oxopentanoate (R02272, EC 5.4.3.8). Catalysed by glutamate-1-semialdehyde 2,1-aminomutase: B2G49_18975.
4) 5-Aminolevulinate <=> Porphobilinogen. 2 5-Aminolevulinate <=> Porphobilinogen + 2 H2O (R00036, EC 4.2.1.24). Catalysed by porphobilinogen synthase: B2G49_09440, B2G49_21780.
5) Porphobilinogen <=> Hydroxymethylbilane. 4 Porphobilinogen + H2O <=> Hydroxymethylbilane + 4 Ammonia (R00084, EC 2.5.1.61). Catalysed by hydroxymethylbilane synthase: B2G49_18065.
6) Hydroxymethylbilane <=> Uroporphyrinogen III. Hydroxymethylbilane <=> Uroporphyrinogen III + H2O (R03165, EC 4.2.1.75). Catalysed by uroporphyrinogen-III synthase: B2G49_18070.
7) Uroporphyrinogen III <=> Coproporphyrinogen III. Uroporphyrinogen III <=> Coproporphyrinogen III + 4 CO2 (R03197, EC 4.1.1.37). Catalysed by uroporphyrinogen decarboxylase: B2G49_17700.
8) Coproporphyrinogen III <=> Protoporphyrinogen IX. Coproporphyrinogen III + Oxygen <=> Protoporphyrinogen IX + 2 CO2 + 2 H2O (R03220, EC 1.3.3.3). Catalysed by coproporphyrinogen III oxidase: B2G49_13390. Alternatively: Coproporphyrinogen III + 2 S-Adenosyl-L-methionine <=> Protoporphyrinogen IX + 2 CO2 + 2 L-Methionine + 2 5'-Deoxyadenosine (R06895, EC 1.3.98.3). Catalysed by oxygen-independent coproporphyrinogen III oxidase: B2G49_00240.
9) Protoporphyrinogen IX => Protoporphyrin. Protoporphyrinogen IX + 3 Acceptor <=> Protoporphyrin + 3 Reduced acceptor (R12605, EC 1.3.99.-). Catalysed by protoporphyrinogen IX oxidase: B2G49_09780, B2G49_18965.
10) Protoporphyrin <=> Heme. Protoporphyrin + Fe2+ <=> Heme + 2 H+ (R00310, EC 4.98.1.1). Catalysed by protoporphyrin/coproporphyrin ferrochelatase: B2G49_11160.

## Riboflavin biosynthesis, plants and bacteria, GTP => riboflavin/FMN/FAD (module M00125, complete in this genome)
1) GTP <=> 2,5-Diamino-6-(5-phospho-D-ribosylamino)pyrimidin-4(3H)-one. GTP + 4 H2O <=> Formate + 2,5-Diamino-6-(5-phospho-D-ribosylamino)pyrimidin-4(3H)-one + 2 Orthophosphate (R00425, EC 3.5.4.25). Catalysed by GTP cyclohydrolase II: B2G49_02810, B2G49_17695; 3,4-dihydroxy 2-butanone 4-phosphate synthase / GTP cyclohydrolase II: B2G49_10635.
2) 2,5-Diamino-6-(5-phospho-D-ribosylamino)pyrimidin-4(3H)-one <=> 5-Amino-6-(5'-phosphoribosylamino)uracil. 2,5-Diamino-6-(5-phospho-D-ribosylamino)pyrimidin-4(3H)-one + H2O <=> 5-Amino-6-(5'-phosphoribosylamino)uracil + Ammonia (R03459, EC 3.5.4.26). Catalysed by diaminohydroxyphosphoribosylaminopyrimidine deaminase / 5-amino-6-(5-phosphoribosylamino)uracil reductase: B2G49_10640.
3) 5-Amino-6-(5'-phosphoribosylamino)uracil <=> 5-Amino-6-(5'-phospho-D-ribitylamino)uracil. 5-Amino-6-(5'-phospho-D-ribitylamino)uracil + NADP+ <=> 5-Amino-6-(5'-phosphoribosylamino)uracil + NADPH + H+ (R03458, EC 1.1.1.193). Catalysed by diaminohydroxyphosphoribosylaminopyrimidine deaminase / 5-amino-6-(5-phosphoribosylamino)uracil reductase: B2G49_10640.
4) 5-Amino-6-(5'-phospho-D-ribitylamino)uracil <=> 5-Amino-6-(1-D-ribitylamino)uracil. 5-Amino-6-(5'-phospho-D-ribitylamino)uracil + H2O <=> 5-Amino-6-(1-D-ribitylamino)uracil + Orthophosphate (R07280, EC 3.1.3.104). Catalysed by FMN hydrolase / 5-amino-6-(5-phospho-D-ribitylamino)uracil phosphatase: B2G49_18025.
5) New starting compound: D-Ribulose 5-phosphate <=> L-3,4-Dihydroxybutan-2-one 4-phosphate. D-Ribulose 5-phosphate <=> L-3,4-Dihydroxybutan-2-one 4-phosphate + Formate (R07281, EC 4.1.99.12). Catalysed by 3,4-dihydroxy 2-butanone 4-phosphate synthase / GTP cyclohydrolase II: B2G49_10635.
6) 5-Amino-6-(1-D-ribitylamino)uracil + L-3,4-Dihydroxybutan-2-one 4-phosphate <=> 6,7-Dimethyl-8-(D-ribityl)lumazine. 5-Amino-6-(1-D-ribitylamino)uracil + L-3,4-Dihydroxybutan-2-one 4-phosphate <=> 6,7-Dimethyl-8-(D-ribityl)lumazine + 2 H2O + Orthophosphate (R04457, EC 2.5.1.78). Catalysed by 6,7-dimethyl-8-ribityllumazine synthase: B2G49_10630, B2G49_15020.
7) 6,7-Dimethyl-8-(D-ribityl)lumazine <=> Riboflavin. 2 6,7-Dimethyl-8-(D-ribityl)lumazine <=> Riboflavin + 5-Amino-6-(1-D-ribitylamino)uracil (R00066, EC 2.5.1.9). Catalysed by riboflavin synthase: B2G49_08210.
8) Riboflavin <=> FMN. ATP + Riboflavin <=> ADP + FMN (R00549, EC 2.7.1.26). Catalysed by riboflavin kinase / FMN adenylyltransferase: B2G49_14410.
9) FMN <=> FAD. ATP + FMN <=> Diphosphate + FAD (R00161, EC 2.7.7.2). Catalysed by riboflavin kinase / FMN adenylyltransferase: B2G49_14410.

## Histidine biosynthesis, PRPP => histidine (module M00026, complete in this genome)
1) 5-Phospho-alpha-D-ribose 1-diphosphate <=> 1-(5-Phospho-D-ribosyl)-ATP. 1-(5-Phospho-D-ribosyl)-ATP + Diphosphate <=> ATP + 5-Phospho-alpha-D-ribose 1-diphosphate (R01071, EC 2.4.2.17). Catalysed by ATP phosphoribosyltransferase: B2G49_05175.
2) 1-(5-Phospho-D-ribosyl)-ATP <=> Phosphoribosyl-AMP. 1-(5-Phospho-D-ribosyl)-ATP + H2O <=> Phosphoribosyl-AMP + Diphosphate (R04035, EC 3.6.1.31). Catalysed by phosphoribosyl-ATP pyrophosphohydrolase: B2G49_21805.
3) Phosphoribosyl-AMP <=> 5-(5-Phospho-D-ribosylaminoformimino)-1-(5-phosphoribosyl)-imidazole-4-carboxamide. Phosphoribosyl-AMP + H2O <=> 5-(5-Phospho-D-ribosylaminoformimino)-1-(5-phosphoribosyl)-imidazole-4-carboxamide (R04037, EC 3.5.4.19). Catalysed by phosphoribosyl-AMP cyclohydrolase: B2G49_00940, B2G49_07270.
4) 5-(5-Phospho-D-ribosylaminoformimino)-1-(5-phosphoribosyl)-imidazole-4-carboxamide <=> N-(5'-Phospho-D-1'-ribulosylformimino)-5-amino-1-(5''-phospho-D-ribosyl)-4-imidazolecarboxamide (R04640, EC 5.3.1.16). Catalysed by phosphoribosylformimino-5-aminoimidazole carboxamide ribotide isomerase: B2G49_21220.
5) N-(5'-Phospho-D-1'-ribulosylformimino)-5-amino-1-(5''-phospho-D-ribosyl)-4-imidazolecarboxamide <=> D-erythro-1-(Imidazol-4-yl)glycerol 3-phosphate. N-(5'-Phospho-D-1'-ribulosylformimino)-5-amino-1-(5''-phospho-D-ribosyl)-4-imidazolecarboxamide + L-Glutamine <=> D-erythro-1-(Imidazol-4-yl)glycerol 3-phosphate + 1-(5'-Phosphoribosyl)-5-amino-4-imidazolecarboxamide + L-Glutamate (R04558, EC 4.3.2.10). Catalysed by imidazole glycerol-phosphate synthase subunit HisF: B2G49_21215; imidazole glycerol-phosphate synthase subunit HisH: B2G49_21225.
6) D-erythro-1-(Imidazol-4-yl)glycerol 3-phosphate <=> 3-(Imidazol-4-yl)-2-oxopropyl phosphate. D-erythro-1-(Imidazol-4-yl)glycerol 3-phosphate <=> 3-(Imidazol-4-yl)-2-oxopropyl phosphate + H2O (R03457, EC 4.2.1.19). Catalysed by imidazoleglycerol-phosphate dehydratase: B2G49_21230.
7) 3-(Imidazol-4-yl)-2-oxopropyl phosphate <=> L-Histidinol phosphate. L-Histidinol phosphate + 2-Oxoglutarate <=> 3-(Imidazol-4-yl)-2-oxopropyl phosphate + L-Glutamate (R03243, EC 2.6.1.9). Catalysed by histidinol-phosphate aminotransferase: B2G49_13155, B2G49_21180.
8) L-Histidinol phosphate <=> L-Histidinol. Reaction R03013.
9) L-Histidinol <=> L-Histidinal. L-Histidinol + NAD+ <=> L-Histidinal + NADH + H+ (R03012, EC 1.1.1.23). Catalysed by histidinol dehydrogenase: B2G49_05180.
10) L-Histidinal <=> L-Histidine. L-Histidinal + H2O + NAD+ <=> L-Histidine + NADH + H+ (R01163, EC 1.1.1.23). Catalysed by histidinol dehydrogenase: B2G49_05180.

## Menaquinone biosynthesis, chorismate (+ polyprenyl-PP) => menaquinol (module M00116, complete in this genome)
1) Chorismate <=> Isochorismate (R01717, EC 5.4.4.2). Catalysed by menaquinone-specific isochorismate synthase: B2G49_15230.
2) Isochorismate <=> 2-Succinyl-5-enolpyruvyl-6-hydroxy-3-cyclohexene-1-carboxylate. Isochorismate + 2-Oxoglutarate <=> 2-Succinyl-5-enolpyruvyl-6-hydroxy-3-cyclohexene-1-carboxylate + CO2 (R08165, EC 2.2.1.9). Catalysed by 2-succinyl-5-enolpyruvyl-6-hydroxy-3-cyclohexene-1-carboxylate synthase: B2G49_15225.
3) 2-Succinyl-5-enolpyruvyl-6-hydroxy-3-cyclohexene-1-carboxylate <=> (1R,6R)-6-Hydroxy-2-succinylcyclohexa-2,4-diene-1-carboxylate. 2-Succinyl-5-enolpyruvyl-6-hydroxy-3-cyclohexene-1-carboxylate <=> (1R,6R)-6-Hydroxy-2-succinylcyclohexa-2,4-diene-1-carboxylate + Pyruvate (R08166, EC 4.2.99.20). Catalysed by 2-succinyl-6-hydroxy-2,4-cyclohexadiene-1-carboxylate synthase: B2G49_15220.
4) (1R,6R)-6-Hydroxy-2-succinylcyclohexa-2,4-diene-1-carboxylate <=> 2-Succinylbenzoate. 2-Succinylbenzoate + H2O <=> (1R,6R)-6-Hydroxy-2-succinylcyclohexa-2,4-diene-1-carboxylate (R04031, EC 4.2.1.113). Catalysed by o-succinylbenzoate synthase: B2G49_15185.
5) 2-Succinylbenzoate <=> 2-Succinylbenzoyl-CoA. ATP + 2-Succinylbenzoate + CoA <=> AMP + Diphosphate + 2-Succinylbenzoyl-CoA (R04030, EC 6.2.1.26). Catalysed by o-succinylbenzoate---CoA ligase: B2G49_15180.
6) 2-Succinylbenzoyl-CoA <=> 1,4-Dihydroxy-2-naphthoyl-CoA. 2-Succinylbenzoyl-CoA <=> 1,4-Dihydroxy-2-naphthoyl-CoA + H2O (R07263, EC 4.1.3.36). Catalysed by naphthoate synthase: B2G49_15190.
7) 1,4-Dihydroxy-2-naphthoyl-CoA <=> 1,4-Dihydroxy-2-naphthoate. 1,4-Dihydroxy-2-naphthoyl-CoA + H2O <=> 1,4-Dihydroxy-2-naphthoate + CoA (R07262, EC 3.1.2.28). Catalysed by 1,4-dihydroxy-2-naphthoyl-CoA hydrolase: B2G49_17500.
8) 1,4-Dihydroxy-2-naphthoate + all-trans-Polyprenyl diphosphate <=> Demethylmenaquinol. all-trans-Polyprenyl diphosphate + 1,4-Dihydroxy-2-naphthoate <=> Demethylmenaquinol + Diphosphate + CO2 (R10757, EC 2.5.1.74). Catalysed by 1,4-dihydroxy-2-naphthoate polyprenyltransferase: B2G49_15240.
9) Demethylmenaquinol <=> Menaquinol. Demethylmenaquinol + S-Adenosyl-L-methionine <=> Menaquinol + S-Adenosyl-L-homocysteine (R09736, EC 2.1.1.163). Catalysed by demethylmenaquinone methyltransferase / 2-methoxy-6-polyprenyl-1,4-benzoquinol methylase: B2G49_21820.

## Ubiquinone biosynthesis, prokaryotes, chorismate (+ polyprenyl-PP) => ubiquinol (module M00117, complete in this genome)
1) Chorismate <=> 4-Hydroxybenzoate. 4-Hydroxybenzoate + Pyruvate <=> Chorismate (R01302, EC 4.1.3.40). Catalysed by chorismate lyase: B2G49_18580.
2) 4-Hydroxybenzoate + all-trans-Polyprenyl diphosphate <=> 4-Hydroxy-3-polyprenylbenzoate. all-trans-Polyprenyl diphosphate + 4-Hydroxybenzoate <=> 4-Hydroxy-3-polyprenylbenzoate + Diphosphate (R05000, EC 2.5.1.39). Catalysed by 4-hydroxybenzoate polyprenyltransferase: B2G49_18575.
3) 4-Hydroxy-3-polyprenylbenzoate <=> 2-Polyprenylphenol. 2-Polyprenylphenol + CO2 <=> 4-Hydroxy-3-polyprenylbenzoate (R04985, EC 4.1.1.98). Catalysed by 4-hydroxy-3-polyprenylbenzoate decarboxylase: B2G49_13840; flavin prenyltransferase: B2G49_08845.
4) 2-Polyprenylphenol <=> 2-Polyprenyl-6-hydroxyphenol. 2-Polyprenylphenol + NADPH + H+ + Oxygen <=> 2-Polyprenyl-6-hydroxyphenol + NADP+ + H2O (R08768, EC 1.14.13.240). Catalysed by 2-polyprenylphenol 6-hydroxylase: B2G49_19200.
5) 2-Polyprenyl-6-hydroxyphenol <=> 2-Polyprenyl-6-methoxyphenol. 2-Polyprenyl-6-hydroxyphenol + S-Adenosyl-L-methionine <=> 2-Polyprenyl-6-methoxyphenol + S-Adenosyl-L-homocysteine (R08769, EC 2.1.1.222). Catalysed by 2-polyprenyl-6-hydroxyphenyl methylase / 3-demethylubiquinone-9 3-methyltransferase: B2G49_07160.
6) 2-Polyprenyl-6-methoxyphenol <=> 2-Methoxy-6-all-trans-polyprenyl-1,4-benzoquinol. Reaction R12658.
7) 2-Methoxy-6-all-trans-polyprenyl-1,4-benzoquinol <=> 5-Methoxy-2-methyl-3-(all-trans-polyprenyl)benzene-1,4-diol. S-Adenosyl-L-methionine + 2-Methoxy-6-all-trans-polyprenyl-1,4-benzoquinol <=> S-Adenosyl-L-homocysteine + 5-Methoxy-2-methyl-3-(all-trans-polyprenyl)benzene-1,4-diol (R09737, EC 2.1.1.201). Catalysed by demethylmenaquinone methyltransferase / 2-methoxy-6-polyprenyl-1,4-benzoquinol methylase: B2G49_21820.
8) 5-Methoxy-2-methyl-3-(all-trans-polyprenyl)benzene-1,4-diol <=> 3-Demethylubiquinol. 5-Methoxy-2-methyl-3-(all-trans-polyprenyl)benzene-1,4-diol + Reduced acceptor + Oxygen <=> 3-Demethylubiquinol + Acceptor + H2O (R12067, EC 1.14.99.60). Catalysed by 3-demethoxyubiquinol 3-hydroxylase: B2G49_13060; 3-demethoxyubiquinol 3-hydroxylase: B2G49_11050.
9) 3-Demethylubiquinol <=> Ubiquinol. S-Adenosyl-L-methionine + 3-Demethylubiquinol <=> S-Adenosyl-L-homocysteine + Ubiquinol (R12657, EC 2.1.1.64). Catalysed by 2-polyprenyl-6-hydroxyphenyl methylase / 3-demethylubiquinone-9 3-methyltransferase: B2G49_07160.

## Siroheme biosynthesis, glutamyl-tRNA => siroheme (module M00846, complete in this genome)
1) L-Glutamyl-tRNA(Glu) <=> (S)-4-Amino-5-oxopentanoate. Reaction R04109 (B2G49_03850), as in step 2 of module M00121.
2) (S)-4-Amino-5-oxopentanoate <=> 5-Aminolevulinate. Reaction R02272 (B2G49_18975), as in step 3 of module M00121.
3) 5-Aminolevulinate <=> Porphobilinogen. Reaction R00036 (B2G49_09440, B2G49_21780), as in step 4 of module M00121.
4) Porphobilinogen <=> Hydroxymethylbilane. Reaction R00084 (B2G49_18065), as in step 5 of module M00121.
5) Hydroxymethylbilane <=> Uroporphyrinogen III. Reaction R03165 (B2G49_18070), as in step 6 of module M00121.
6) Uroporphyrinogen III <=> Precorrin 2. 2 S-Adenosyl-L-methionine + Uroporphyrinogen III <=> 2 S-Adenosyl-L-homocysteine + Precorrin 2 (R03194, EC 2.1.1.107). Catalysed by uroporphyrin-III C-methyltransferase / precorrin-2 dehydrogenase / sirohydrochlorin ferrochelatase: B2G49_01720; uroporphyrin-III C-methyltransferase: B2G49_18075.
7) Precorrin 2 <=> Sirohydrochlorin. Precorrin 2 + NAD+ <=> Sirohydrochlorin + NADH + H+ (R03947, EC 1.3.1.76). Catalysed by uroporphyrin-III C-methyltransferase / precorrin-2 dehydrogenase / sirohydrochlorin ferrochelatase: B2G49_01720.
8) Sirohydrochlorin <=> Siroheme. Siroheme + 2 H+ <=> Fe2+ + Sirohydrochlorin (R02864, EC 4.99.1.4). Catalysed by uroporphyrin-III C-methyltransferase / precorrin-2 dehydrogenase / sirohydrochlorin ferrochelatase: B2G49_01720.

## Shikimate pathway, phosphoenolpyruvate + erythrose-4P => chorismate (module M00022, complete in this genome)
1) Phosphoenolpyruvate + D-Erythrose 4-phosphate <=> 2-Dehydro-3-deoxy-D-arabino-heptonate 7-phosphate. Phosphoenolpyruvate + D-Erythrose 4-phosphate + H2O <=> 2-Dehydro-3-deoxy-D-arabino-heptonate 7-phosphate + Orthophosphate (R01826, EC 2.5.1.54). Catalysed by 3-deoxy-7-phosphoheptulonate synthase: B2G49_05625, B2G49_13825.
2) 2-Dehydro-3-deoxy-D-arabino-heptonate 7-phosphate <=> 3-Dehydroquinate. 2-Dehydro-3-deoxy-D-arabino-heptonate 7-phosphate <=> 3-Dehydroquinate + Orthophosphate (R03083, EC 4.2.3.4). Catalysed by 3-dehydroquinate synthase: B2G49_12950.
3) 3-Dehydroquinate <=> 3-Dehydroshikimate. 3-Dehydroquinate <=> 3-Dehydroshikimate + H2O (R03084, EC 4.2.1.10). Catalysed by 3-dehydroquinate dehydratase II: B2G49_18490.
4) 3-Dehydroshikimate <=> Shikimate. Shikimate + NADP+ <=> 3-Dehydroshikimate + NADPH + H+ (R02413, EC 1.1.1.25). Catalysed by shikimate dehydrogenase: B2G49_13385.
5) Shikimate <=> Shikimate 3-phosphate. ATP + Shikimate <=> ADP + Shikimate 3-phosphate (R02412, EC 2.7.1.71). Catalysed by shikimate kinase: B2G49_12955.
6) Shikimate 3-phosphate <=> 5-O-(1-Carboxyvinyl)-3-phosphoshikimate. Phosphoenolpyruvate + Shikimate 3-phosphate <=> Orthophosphate + 5-O-(1-Carboxyvinyl)-3-phosphoshikimate (R03460, EC 2.5.1.19). Catalysed by cyclohexadieny/prephenate dehydrogenase / 3-phosphoshikimate 1-carboxyvinyltransferase: B2G49_06780.
7) 5-O-(1-Carboxyvinyl)-3-phosphoshikimate <=> Chorismate. 5-O-(1-Carboxyvinyl)-3-phosphoshikimate <=> Chorismate + Orthophosphate (R01714, EC 4.2.3.5). Catalysed by chorismate synthase: B2G49_03725.

## Tryptophan biosynthesis, chorismate => tryptophan (module M00023, complete in this genome)
1) Chorismate <=> Anthranilate. Chorismate + Ammonia <=> Anthranilate + Pyruvate + H2O (R00985, EC 4.1.3.27). Catalysed by anthranilate synthase component I: B2G49_05740; anthranilate synthase component II: B2G49_05735, B2G49_10460. Alternatively: Chorismate + L-Glutamine <=> Anthranilate + Pyruvate + L-Glutamate (R00986, EC 4.1.3.27). Catalysed by anthranilate synthase component I: B2G49_05740; anthranilate synthase component II: B2G49_05735, B2G49_10460.
2) Anthranilate <=> N-(5-Phospho-D-ribosyl)anthranilate. N-(5-Phospho-D-ribosyl)anthranilate + Diphosphate <=> Anthranilate + 5-Phospho-alpha-D-ribose 1-diphosphate (R01073, EC 2.4.2.18). Catalysed by anthranilate phosphoribosyltransferase: B2G49_10455.
3) N-(5-Phospho-D-ribosyl)anthranilate <=> 1-(2-Carboxyphenylamino)-1-deoxy-D-ribulose 5-phosphate (R03509, EC 5.3.1.24). Catalysed by phosphoribosylanthranilate isomerase: B2G49_08365.
4) 1-(2-Carboxyphenylamino)-1-deoxy-D-ribulose 5-phosphate <=> Indoleglycerol phosphate. 1-(2-Carboxyphenylamino)-1-deoxy-D-ribulose 5-phosphate <=> Indoleglycerol phosphate + CO2 + H2O (R03508, EC 4.1.1.48). Catalysed by indole-3-glycerol phosphate synthase: trpC (B2G49_10450).
5) Indoleglycerol phosphate <=> L-Tryptophan. L-Serine + Indoleglycerol phosphate <=> L-Tryptophan + D-Glyceraldehyde 3-phosphate + H2O (R02722, EC 4.2.1.20). Catalysed by tryptophan synthase alpha chain: B2G49_08355, B2G49_11710; tryptophan synthase beta chain: B2G49_08360, B2G49_11715.

## Glyoxylate cycle (module M00012, complete in this genome)
1) Acetyl-CoA + Oxaloacetate <=> Citrate. Citrate + CoA <=> Acetyl-CoA + H2O + Oxaloacetate (R00351, EC 2.3.3.1, 2.3.3.5). Catalysed by citrate synthase: B2G49_03140; 2-methylcitrate synthase: B2G49_10370.
2) Citrate <=> cis-Aconitate. Citrate <=> cis-Aconitate + H2O (R01325, EC 4.2.1.3). Catalysed by aconitate hydratase: B2G49_21090; aconitate hydratase 2 / 2-methylisocitrate dehydratase: B2G49_08095.
3) cis-Aconitate <=> Isocitrate. Isocitrate <=> cis-Aconitate + H2O (R01900, EC 4.2.1.3). Catalysed by aconitate hydratase: B2G49_21090; aconitate hydratase 2 / 2-methylisocitrate dehydratase: B2G49_08095.
4) Isocitrate <=> Glyoxylate. Isocitrate <=> Succinate + Glyoxylate (R00479, EC 4.1.3.1). Catalysed by isocitrate/methylisocitrate lyase: B2G49_03365.
5) Acetyl-CoA + Glyoxylate <=> (S)-Malate. (S)-Malate + CoA <=> Acetyl-CoA + H2O + Glyoxylate (R00472, EC 2.3.3.9). Catalysed by malate synthase: B2G49_17860.
6) (S)-Malate <=> Oxaloacetate. (S)-Malate + NAD+ <=> Oxaloacetate + NADH + H+ (R00342, EC 1.1.1.37). Catalysed by malate dehydrogenase: B2G49_04050.

## Threonine biosynthesis, aspartate => homoserine => threonine (module M00018, complete in this genome)
1) L-Aspartate <=> 4-Phospho-L-aspartate. ATP + L-Aspartate <=> ADP + 4-Phospho-L-aspartate (R00480, EC 2.7.2.4). Catalysed by aspartate kinase: B2G49_12885.
2) 4-Phospho-L-aspartate <=> L-Aspartate 4-semialdehyde. L-Aspartate 4-semialdehyde + Orthophosphate + NADP+ <=> 4-Phospho-L-aspartate + NADPH + H+ (R02291, EC 1.2.1.11). Catalysed by aspartate-semialdehyde dehydrogenase: B2G49_08380.
3) L-Aspartate 4-semialdehyde <=> L-Homoserine. L-Homoserine + NAD+ <=> L-Aspartate 4-semialdehyde + NADH + H+ (R01773, EC 1.1.1.3). Catalysed by homoserine dehydrogenase: B2G49_14145. Alternatively: L-Homoserine + NADP+ <=> L-Aspartate 4-semialdehyde + NADPH + H+ (R01775, EC 1.1.1.3). Catalysed by homoserine dehydrogenase: B2G49_14145.
4) L-Homoserine <=> O-Phospho-L-homoserine. ATP + L-Homoserine <=> ADP + O-Phospho-L-homoserine (R01771, EC 2.7.1.39). Catalysed by homoserine kinase type II: B2G49_21560.
5) O-Phospho-L-homoserine <=> L-Threonine. O-Phospho-L-homoserine + H2O <=> L-Threonine + Orthophosphate (R01466, EC 4.2.3.1). Catalysed by threonine synthase: B2G49_14140.

## Pantothenate biosynthesis, valine/L-aspartate => pantothenate (module M00119, complete in this genome)
1) L-Valine <=> 3-Methyl-2-oxobutanoic acid. Reaction R01214 (B2G49_13680), as in step 5 of module M00019.
2) 3-Methyl-2-oxobutanoic acid <=> 2-Dehydropantoate. 5,10-Methylenetetrahydrofolate + 3-Methyl-2-oxobutanoic acid + H2O <=> Tetrahydrofolate + 2-Dehydropantoate (R01226, EC 2.1.2.11). Catalysed by 3-methyl-2-oxobutanoate hydroxymethyltransferase: B2G49_14595.
3) 2-Dehydropantoate <=> (R)-Pantoate. (R)-Pantoate + NADP+ <=> 2-Dehydropantoate + NADPH + H+ (R02472, EC 1.1.1.169). Catalysed by 2-dehydropantoate 2-reductase: B2G49_05850.
4) New starting compound: L-Aspartate <=> beta-Alanine. L-Aspartate <=> beta-Alanine + CO2 (R00489, EC 4.1.1.11, 4.1.1.15). Catalysed by aspartate 1-decarboxylase: B2G49_14605; glutamate decarboxylase: B2G49_18230.
5) (R)-Pantoate + beta-Alanine <=> Pantothenate. ATP + (R)-Pantoate + beta-Alanine <=> AMP + Diphosphate + Pantothenate (R02473, EC 6.3.2.1). Catalysed by pantoate--beta-alanine ligase: B2G49_14600.

## Leucine biosynthesis, 2-oxoisovalerate => 2-oxoisocaproate (module M00432, complete in this genome)
1) 3-Methyl-2-oxobutanoic acid + Acetyl-CoA <=> alpha-Isopropylmalate. alpha-Isopropylmalate + CoA <=> Acetyl-CoA + 3-Methyl-2-oxobutanoic acid + H2O (R01213, EC 2.3.3.13). Catalysed by 2-isopropylmalate synthase: B2G49_04870, B2G49_12575.
2) alpha-Isopropylmalate <=> (2R,3S)-3-Isopropylmalate. alpha-Isopropylmalate <=> 2-Isopropylmaleate + H2O (R03968, EC 4.2.1.33). Catalysed by 3-isopropylmalate/(R)-2-methylmalate dehydratase large subunit: B2G49_08395; 3-isopropylmalate/(R)-2-methylmalate dehydratase small subunit: B2G49_08390. Then: (2R,3S)-3-Isopropylmalate <=> 2-Isopropylmaleate + H2O (R04001, EC 4.2.1.33). Catalysed by 3-isopropylmalate/(R)-2-methylmalate dehydratase large subunit: B2G49_08395; 3-isopropylmalate/(R)-2-methylmalate dehydratase small subunit: B2G49_08390.
3) (2R,3S)-3-Isopropylmalate => 4-Methyl-2-oxopentanoate. (2R,3S)-3-Isopropylmalate + NAD+ <=> (2S)-2-Isopropyl-3-oxosuccinate + NADH + H+ (R04426, EC 1.1.1.85). Catalysed by 3-isopropylmalate dehydrogenase: B2G49_08385. Then: 4-Methyl-2-oxopentanoate + CO2 <=> (2S)-2-Isopropyl-3-oxosuccinate (R01652). Non-enzymatic.

## dTDP-L-Rha biosynthesis, Glc-1P => dTDP-L-Rha (module M00793, complete in this genome)
1) D-Glucose 1-phosphate <=> dTDP-glucose. dTTP + D-Glucose 1-phosphate <=> Diphosphate + dTDP-glucose (R02328, EC 2.7.7.24). Catalysed by glucose-1-phosphate thymidylyltransferase: B2G49_04200, B2G49_21055.
2) dTDP-glucose <=> dTDP-4-oxo-6-deoxy-D-glucose. dTDP-glucose <=> dTDP-4-oxo-6-deoxy-D-glucose + H2O (R06513, EC 4.2.1.46). Catalysed by dTDP-glucose 4,6-dehydratase: B2G49_04185.
3) dTDP-4-oxo-6-deoxy-D-glucose <=> dTDP-4-dehydro-beta-L-rhamnose (R06514, EC 5.1.3.13). Catalysed by dTDP-4-dehydrorhamnose 3,5-epimerase: B2G49_04205.
4) dTDP-4-dehydro-beta-L-rhamnose <=> dTDP-L-rhamnose. dTDP-L-rhamnose + NADP+ <=> dTDP-4-dehydro-beta-L-rhamnose + NADPH + H+ (R02777, EC 1.1.1.133). Catalysed by dTDP-4-dehydrorhamnose reductase: B2G49_04195, B2G49_19755.

## C5 isoprenoid biosynthesis, non-mevalonate pathway (module M00096, partly present)
1) D-Glyceraldehyde 3-phosphate + Pyruvate <=> 1-Deoxy-D-xylulose 5-phosphate. Pyruvate + D-Glyceraldehyde 3-phosphate <=> 1-Deoxy-D-xylulose 5-phosphate + CO2 (R05636, EC 2.2.1.7). Catalysed by 1-deoxy-D-xylulose-5-phosphate synthase: B2G49_17665.
2) 1-Deoxy-D-xylulose 5-phosphate <=> 2-C-Methyl-D-erythritol 4-phosphate. 2-C-Methyl-D-erythritol 4-phosphate + NADP+ <=> 1-Deoxy-D-xylulose 5-phosphate + NADPH + H+ (R05688, EC 1.1.1.267). Catalysed by 1-deoxy-D-xylulose-5-phosphate reductoisomerase: B2G49_13910.
3) 2-C-Methyl-D-erythritol 4-phosphate <=> 4-(Cytidine 5'-diphospho)-2-C-methyl-D-erythritol. 2-C-Methyl-D-erythritol 4-phosphate + CTP <=> 4-(Cytidine 5'-diphospho)-2-C-methyl-D-erythritol + Diphosphate (R05633, EC 2.7.7.60). Catalysed by 2-C-methyl-D-erythritol 4-phosphate cytidylyltransferase: B2G49_12540.
